One subsystem of SRR9206372.asm1 (Gibbons-Lab/2021_microbiome_course_data), a genome-scale metabolic model of an organism or community that the file does not name: 21 reactions and 15 genes.
The model file names no subsystems; reactions are grouped by the subsystem or pathway that their identifiers have in BiGG, VMH, KEGG or MetaCyc, so a group may be only a fragment of its pathway.

- Allantoate + H2O <=> (-)-Ureidoglycolate + Urea in the cytosol. Allantoate amidinohydrolase  reversible (EC 3.5.3.4), no gene assigned.
- N-Formyl-L-glutamate + H2O => Formate + L-Glutamate + H+ in the cytosol. N-Formyl-L-glutamate amidohydrolase (EC 3.5.1.68), no gene assigned.
- L-Glutamate + 3-(Imidazol-4-yl)-2-oxopropyl phosphate => 2-Oxoglutarate + L-Histidinol phosphate in the cytosol. Histidinol-phosphate transaminase (EC 2.6.1.9), encoded by k141_24_30.
- H2O + L-Histidinol phosphate => L-Histidinol + Phosphate in the cytosol. Histidinol-phosphatase (EC 3.1.3.15), encoded by k141_16_19 or k141_24_31.
- H2O + L-Histidinol + 2 Nicotinamide adenine dinucleotide => 3 H+ + L-Histidine + 2 Nicotinamide adenine dinucleotide - reduced in the cytosol. Histidinol dehydrogenase, cytosol (EC 1.1.1.23), encoded by k141_24_29.
- L-Histidine => Ammonium + Urocanate in the cytosol. Histidase r (EC 4.3.1.3), encoded by k141_54_15.
- H2O + Urocanate => 4-Imidazolone-5-propanoate in the cytosol. Urocanase (EC 4.2.1.49), encoded by k141_54_14.
- 4-Imidazolone-5-propanoate + H2O => N-Formimino-L-glutamate in the cytosol. 4 Imidazolone 5 propanoate propionase, encoded by k141_54_16.
- H2O + N-Formimino-L-glutamate => Formamide + L-Glutamate in the cytosol. N Formimino L glutamate formiminohydrolase, no gene assigned.
- 4-Imidazolone-5-propanoate + H2O => N-Formimidoyl-L-glutamate in the cytosol. Imidazolonepropionase (EC 3.5.2.7), encoded by k141_54_16.
- N-Formimidoyl-L-glutamate + 5,6,7,8-Tetrahydrofolate => 5-Formiminotetrahydrofolate + L-Glutamate in the cytosol. Formimidoyltransferase cyclodeaminase (EC 2.1.2.5, 4.3.1.4), encoded by k141_54_13.
- H2O + L-Histidinol + 2 Nicotinamide adenine dinucleotide => 3 H+ + L-Histidine + 2 Nicotinamide adenine dinucleotide - reduced in the cytosol. Histidinol dehydrogenase (EC 1.1.1.23), encoded by k141_24_29.
- L-Histidinol + Nicotinamide adenine dinucleotide <=> H+ + L-histidinal + Nicotinamide adenine dinucleotide - reduced in the cytosol. Histidinol dehydrogenase step (Histidinal forming), encoded by k141_24_29.
- H2O + L-histidinal + Nicotinamide adenine dinucleotide => 2 H+ + L-Histidine + Nicotinamide adenine dinucleotide - reduced in the cytosol. Histidinol dehydrogenase (histidine forming), encoded by k141_24_29.
- ATP + Alpha-D-Ribose 5-phosphate <=> AMP + H+ + 5-Phospho-alpha-D-ribose 1-diphosphate in the cytosol. Phosphoribosylpyrophosphate synthetase (EC 2.7.6.1), encoded by k141_24_235.
- ATP + 5-Phospho-alpha-D-ribose 1-diphosphate => Diphosphate + 1-(5-Phosphoribosyl)-ATP in the cytosol. ATP phosphoribosyltransferase (EC 2.4.2.17), encoded by k141_24_28.
- H2O + 1-(5-Phosphoribosyl)-ATP => H+ + Diphosphate + 1-(5-Phosphoribosyl)-AMP in the cytosol. Phosphoribosyl-ATP pyrophosphatase (EC 3.6.1.31), encoded by k141_16_63 or k141_24_29 or k141_24_35.
- H2O + 1-(5-Phosphoribosyl)-AMP => 1-(5-Phosphoribosyl)-5-[(5-phosphoribosylamino)methylideneamino]imidazole-4-carboxamide in the cytosol. Phosphoribosyl-AMP cyclohydrolase (EC 3.5.4.19), encoded by k141_24_29 or k141_24_35.
- 1-(5-Phosphoribosyl)-5-[(5-phosphoribosylamino)methylideneamino]imidazole-4-carboxamide <=> 5-[(5-phospho-1-deoxyribulos-1-ylamino)methylideneamino]-1-(5-phosphoribosyl)imidazole-4-carboxamide in the cytosol. 1-(5-phosphoribosyl)-5-[(5-phosphoribosylamino)methylideneamino)imidazole-4-carboxamide isomerase (EC 5.3.1.16), encoded by k141_24_33 or k141_24_34.
- L-Glutamine + 5-[(5-phospho-1-deoxyribulos-1-ylamino)methylideneamino]-1-(5-phosphoribosyl)imidazole-4-carboxamide => 5-Amino-1-(5-Phospho-D-ribosyl)imidazole-4-carboxamide + D-erythro-1-(Imidazol-4-yl)glycerol 3-phosphate + L-Glutamate + H+ in the cytosol. Imidazole-glycerol-3-phosphate synthase (EC 2.4.2.-, 4.1.3.-), encoded by k141_24_32 or k141_24_34 or (k141_24_32 and k141_24_34).
- D-erythro-1-(Imidazol-4-yl)glycerol 3-phosphate => H2O + 3-(Imidazol-4-yl)-2-oxopropyl phosphate in the cytosol. Imidazoleglycerol-phosphate dehydratase (EC 4.2.1.19), encoded by k141_24_31.

Genes: k141_54_16, k141_24_28, k141_54_13, k141_24_29, k141_54_15, k141_16_19, k141_24_31, k141_24_30, k141_24_32, k141_24_34, k141_24_35, k141_16_63, k141_24_33, k141_24_235, k141_54_14

Subsystem: Histidine metabolism